# Cardiolipin Biosynthesis CL(i-12:0/i-14:0/i-17:0/22:0) (SMP0502269)

Organism: Mus musculus
Category: Metabolite Pathway / Metabolic

## Reactions among these elements
1. Dihydroxyacetone phosphate + NADH => Glycerol 3-phosphate + NAD; enzyme: Glycerol-3-phosphate dehydrogenase [NAD(+)], cytoplasmic (Gpd1)
2. Isododecanoyl-CoA + Glycerol 3-phosphate => Coenzyme A + LysoPA(i-12:0/0:0); enzyme: Glycerol-3-phosphate acyltransferase
3. LysoPA(i-12:0/0:0) + Isotetradecanoyl-CoA => PA(i-12:0/i-14:0) + Coenzyme A; enzyme: 1-Acyl-sn-glycerol-3-phosphate acyltransferase epsilon
4. Cytidine triphosphate + PA(i-12:0/i-14:0) => Pyrophosphate + CDP-DG(i-12:0/i-14:0); enzyme: Phosphatidate cytidylyltransferase 2
5. CDP-DG(i-12:0/i-14:0) + Glycerol 3-phosphate => PGP(i-12:0/i-14:0) + Cytidine monophosphate; enzyme: CDP-diacylglycerol--glycerol-3-phosphate 3-phosphatidyltransferase, mitochondrial

## Proteins
Glycerol-3-phosphate dehydrogenase [NAD(+)], cytoplasmic (Gpd1, P13707); Glycerol-3-phosphate dehydrogenase [NAD(+)], cytoplasmic (Gpd1, Q5DTS5); 1-Acyl-sn-glycerol-3-phosphate acyltransferase epsilon (Agpat5, Q9D1E8); 1-acyl-sn-glycerol-3-phosphate acyltransferase epsilon (Agpat5, Q8CGN6); Phosphatidate cytidylyltransferase 2 (Cds2, Q99L43); Phosphatidate cytidylyltransferase 2 (Cds2, Q6NSU1); CDP-diacylglycerol--glycerol-3-phosphate 3-phosphatidyltransferase, mitochondrial (Pgs1, Q8BHF7); CDP-diacylglycerol--glycerol-3-phosphate 3-phosphatidyltransferase, mitochondrial (Pgs1, Q8R4R7); Phosphatidylglycerophosphatase and protein-tyrosine phosphatase 1 (Ptpmt1, Q66GT5); Phosphatidylglycerophosphatase and protein-tyrosine phosphatase 1 (Ptpmt1, Q9D622); Glycerol-3-phosphate acyltransferase; Cardiolipin synthase

## Genes in the diagram
Gpam, Crls1

## Metabolites
CDP-DG(i-12:0/i-14:0); Coenzyme A; Cytidine monophosphate; Cytidine triphosphate; Dihydroxyacetone phosphate; Glycerol 3-phosphate; Hydrogen Ion; Isododecanoyl-CoA; Isotetradecanoyl-CoA; LysoPA(i-12:0/0:0); NAD; NADH; PA(i-12:0/i-14:0); PG(16:0/16:0); PGP(i-12:0/i-14:0); Phosphate; Pyrophosphate; Water

## Description
Cardiolipin (CL) is an important component of the inner mitochondrial membrane where it constitutes about 20% of the total lipid composition. It is essential for the optimal function of numerous enzymes that are involved in mitochondrial energy metabolism (Wikipedia). Cardiolipin biosynthesis occurs mainly in the mitochondria, but there also exists an alternative synthesis route for CDP-diacylglycerol that takes place in the endoplasmic reticulum. This second route may supplement this pathway. All membrane-localized enzymes are coloured dark green in the image. First, dihydroxyacetone phosphate (or glycerone phosphate) from glycolysis is used by the cytosolic enzyme glycerol-3-phosphate dehydrogenase [NAD(+)] to synthesize sn-glycerol 3-phosphate. Second, the mitochondrial outer membrane enzyme glycerol-3-phosphate acyltransferase esterifies an acyl-group to the sn-1 position of sn-glycerol 3-phosphate to form 1-acyl-sn-glycerol 3-phosphate (lysophosphatidic acid or LPA). Third, the enzyme 1-acyl-sn-glycerol-3-phosphate acyltransferase converts LPA into phosphatidic acid (PA or 1,2-diacyl-sn-glycerol 3-phosphate) by esterifying an acyl-group to the sn-2 position of the glycerol backbone. PA is then transferred to the inner mitochondrial membrane to continue cardiolipin synthesis. Fourth, magnesium-dependent phosphatidate cytidylyltransferase catalyzes the conversion of PA into CDP-diacylglycerol. Fifth, CDP-diacylglycerol--glycerol-3-phosphate 3-phosphatidyltransferase synthesizes phosphatidylglycerophosphate (PGP). Sixth, phosphatidylglycerophosphatase and protein-tyrosine phosphatase dephosphorylates PGP to form phosphatidylglycerol (PG). Last, cardiolipin synthase catalyzes the synthesis of cardiolipin by transferring a phosphatidyl group from a second CDP-diacylglycerol to PG. It requires a divalent metal cation cofactor.

## References
PMID 3027100, PMID 3755721, PMID 3015943, PMID 1721057, PMID 16682971, PMID 16141072